Model Exported from COBRA Toolbox (hongzhonglu/yeast_GEM_multi_omics_analysis): Arginine biosynthesis
Organism: Saccharomyces cerevisiae S288C
9 reactions and 7 genes.

reaction | equation | compartment | EC | gene rule | PMID
ornithine carbamoyltransferase | carbamoyl phosphate + ornithine -> H+ + L-citrulline + phosphate | cytoplasm | - | ARG3 | -
argininosuccinate synthase | ATP + L-aspartate + L-citrulline <-> (N(omega)-L-arginino)succinic acid + AMP + diphosphate + H+ | cytoplasm | - | ARG1 | -
argininosuccinate lyase | (N(omega)-L-arginino)succinic acid <-> fumarate + L-arginine | cytoplasm | - | ARG4 | -
urea carboxylase | ATP + bicarbonate + urea -> ADP + H+ + phosphate + urea-1-carboxylic acid | cytoplasm | - | DUR12 | -
allophanate hydrolase | 3 H+ + H2O + urea-1-carboxylic acid -> 2 ammonium + 2 CO2 | cytoplasm | - | DUR12 | -
acetylglutamate kinase | ATP + N-acetyl-L-glutamate -> ADP + N-acetyl-L-gamma-glutamyl phosphate | cytoplasm | - | ARG56 | -
N-acetyl-g-glutamyl-phosphate reductase | H+ + N-acetyl-L-gamma-glutamyl phosphate + NADPH -> 2-acetamido-5-oxopentanoate + NADP(+) + phosphate | cytoplasm | - | ARG56 | -
acteylornithine transaminase | 2-acetamido-5-oxopentanoate + L-glutamate -> 2-oxoglutarate + N(2)-acetyl-L-ornithine | cytoplasm | - | ARG8 | -
ornithine transacetylase | L-glutamate + N(2)-acetyl-L-ornithine -> N-acetyl-L-glutamate + ornithine | cytoplasm | - | ARG7 | -